Lysine biosynthesis in Anaerostipes sp. 494a
Subsystem of 1261636.0 (lanl/friendlyNets), a genome-scale metabolic model of Anaerostipes sp. 494a. It holds 14 reactions and 9 genes.
The model file names no subsystems; reactions are grouped by the subsystem or pathway that their identifiers have in BiGG, VMH, KEGG or MetaCyc, so a group may be only a fragment of its pathway.

1. L-aspartate-4-semialdehyde hydro-lyase [adding pyruvate and cyclizing; (2S,4S)-4-hydroxy-2,3,4,5-tetrahydrodipicolinate-forming] (rxn40037_c0), EC 4.3.3.7
   Pyruvate + L-Aspartate4-semialdehyde ⇌ (2S,4S)-4-Hydroxy-2,3,4,5-tetrahydrodipicolinate + H2O + H+  (cytosol)
   Genes: WP_075760273.1

2. 2,3,4,5-tetrahydrodipicolinate:NADP+ 4-oxidoreductase (rxn39452_c0)
   H2O + NADP + tetrahydrodipicolinate ⇌ NADPH + H+ + (2S,4S)-4-Hydroxy-2,3,4,5-tetrahydrodipicolinate  (cytosol)
   Genes: WP_075760274.1

3. 2,3,4,5-tetrahydrodipicolinate:NAD+ 4-oxidoreductase (rxn39451_c0), EC 1.17.1.8
   H2O + NAD + tetrahydrodipicolinate ⇌ NADH + H+ + (2S,4S)-4-Hydroxy-2,3,4,5-tetrahydrodipicolinate  (cytosol)
   Genes: WP_075760274.1

4. LL-2,6-Diaminoheptanedioate 2-epimerase (rxn01974_c0), EC 5.1.1.7
   LL-2,6-Diaminopimelate ⇌ meso-2,6-Diaminopimelate  (cytosol)
   Genes: WP_075758391.1

5. UDP-N-acetylmuramoyl-L-alanyl-D-glutamate:(L)-meso-2,6-diaminoheptanedioate gamma-ligase (ADP-forming) (rxn02011_c0), EC 6.3.2.13
   UDP-N-acetylmuramoyl-L-alanyl-D-glutamate + ATP + meso-2,6-Diaminopimelate → ADP + Phosphate + H+ + UDP-N-acetylmuramoyl-L-alanyl-D-gamma-glutamyl-meso-2-6-diaminopimelate  (cytosol)
   Genes: WP_075758392.1

6. UDP-N-acetylmuramoyl-L-alanyl-D-glutamyl-meso-2,6-diaminoheptanedioate:D-alanyl-D-alanine ligase(ADP-forming) (rxn03164_c0), EC 6.3.2.10, 6.3.2.15
   ATP + Ala-Ala + UDP-N-acetylmuramoyl-L-alanyl-D-gamma-glutamyl-meso-2-6-diaminopimelate → ADP + Phosphate + H+ + UDP-N-acetylmuramoyl-L-alanyl-D-glutamyl-6-carboxy-L-lysyl-D-alanyl- D-alanine  (cytosol)
   Genes: WP_075759503.1

7. meso-2,6-diaminoheptanedioate:NADP+ oxidoreductase (deaminating) (rxn01991_c0), EC 1.4.1.16
   H2O + NADP + meso-2,6-Diaminopimelate ⇌ L-2-Amino-6-oxopimelate + NADPH + NH3 + H+  (cytosol)
   Genes: WP_075758496.1

8. rxn03012 (rxn03012_c0), EC 3.5.99.-
   L-2-Amino-6-oxopimelate → H2O + H+ + tetrahydrodipicolinate  (cytosol)

9. 2,3,4,5-Tetrahydrodipicolinate:NADP+ oxidoreductase (rxn02929_c0), EC 1.3.1.26
   NADP + tetrahydrodipicolinate ⇌ NADPH + H+ + Dihydrodipicolinate  (cytosol)
   Genes: WP_075760274.1

10. Acetyl-CoA:L-2,3,4,5-tetrahydrodipicolinate N2-acetyltransferase (rxn03030_c0), EC 2.3.1.89
   H2O + Acetyl-CoA + tetrahydrodipicolinate → CoA + L-2-Acetamido-6-oxopimelate  (cytosol)

11. Acetyl-L,L-diaminopimelate aminotransferase (rxn03086_c0), EC 2.6.1.-
   L-2-Acetamido-6-oxopimelate + L-Glutamate → 2-Oxoglutarate + N-acetyl-LL-2,6-diaminopimelate  (cytosol)

12. LL-2,6-diaminoheptanedioate:2-oxoglutarate aminotransferase (rxn07441_c0), EC 2.6.1.83
   2-Oxoglutarate + LL-2,6-Diaminopimelate → tetrahydrodipicolinate + H2O + L-Glutamate + H+  (cytosol)
   Genes: WP_075760254.1

13. N6-Acetyl-LL-2,6-diaminoheptanedioate amidohydrolase (rxn01972_c0), EC 3.5.1.47
   N-acetyl-LL-2,6-diaminopimelate + H2O ⇌ Acetate + LL-2,6-Diaminopimelate  (cytosol)
   Genes: WP_075759136.1

14. meso-2,6-diaminoheptanedioate carboxy-lyase (L-lysine-forming) (rxn00313_c0), EC 4.1.1.20
   H+ + meso-2,6-Diaminopimelate → CO2 + L-Lysine  (cytosol)
   Genes: WP_075759858.1

Genes: WP_075758391.1, WP_075759136.1, WP_075758392.1, WP_075758496.1, WP_075759858.1, WP_075760254.1, WP_075759503.1, WP_075760274.1, WP_075760273.1